Mus musculus (SchroederLabWSU/ecMMU1868-TPS): Transport, extracellular (part 6 of 34)
Organism: Mus musculus
6163 reactions and 291 genes.

825. Y+LAT2 Utilized transport (r1867)
   Glycine [cytoplasm] + Sodium [extracellular] + L-Threonine [extracellular] -> Glycine [extracellular] + Sodium [cytoplasm] + L-Threonine [cytoplasm]
   Genes: Slc7a6

826. Y+LAT2 Utilized transport (r1676)
   Glycine [extracellular] + Sodium [extracellular] + L-Tryptophan [cytoplasm] -> Glycine [cytoplasm] + Sodium [cytoplasm] + L-Tryptophan [extracellular]
   Genes: Slc7a6

827. Y+LAT2 Utilized transport (r1882)
   Glycine [cytoplasm] + L-Homoserine [extracellular] + Sodium [extracellular] -> Glycine [extracellular] + L-Homoserine [cytoplasm] + Sodium [cytoplasm]
   Genes: Slc7a6

828. Y+LAT2 Utilized transport (r1677)
   Glycine [extracellular] + Sodium [extracellular] + L-Phenylalanine [cytoplasm] -> Glycine [cytoplasm] + Sodium [cytoplasm] + L-Phenylalanine [extracellular]
   Genes: Slc7a6

829. Y+LAT2 Utilized transport (r1897)
   Glycine [cytoplasm] + L-Isoleucine [extracellular] + Sodium [extracellular] -> Glycine [extracellular] + L-Isoleucine [cytoplasm] + Sodium [cytoplasm]
   Genes: Slc7a6

830. Y+LAT2 Utilized transport (r1678)
   Glycine [extracellular] + Sodium [extracellular] + L-Tyrosine [cytoplasm] -> Glycine [cytoplasm] + Sodium [cytoplasm] + L-Tyrosine [extracellular]
   Genes: Slc7a6

831. Amino Acid-Polyamine-Organocation (APC) TCDB:2.A.3.8.15 (r1992)
   Glycine [cytoplasm] + L-Lysine [extracellular] -> Glycine [extracellular] + L-Lysine [cytoplasm]
   Genes: Slc7a9

832. Y+LAT2 Utilized transport (r1680)
   Glycine [extracellular] + L-Leucine [cytoplasm] + Sodium [extracellular] -> Glycine [cytoplasm] + L-Leucine [extracellular] + Sodium [cytoplasm]
   Genes: Slc7a6

833. Amino Acid-Polyamine-Organocation (APC) TCDB:2.A.3.8.15 (r2024)
   Glycine [cytoplasm] + Ornithine [extracellular] -> Glycine [extracellular] + Ornithine [cytoplasm]
   Genes: Slc7a9

834. Y+LAT2 Utilized transport (r1681)
   Glycine [extracellular] + Sodium [extracellular] + L-Proline [cytoplasm] -> Glycine [cytoplasm] + Sodium [cytoplasm] + L-Proline [extracellular]
   Genes: Slc7a6

835. Amino Acid-Polyamine-Organocation (APC) TCDB:2.A.3.8.15 (r2040)
   Glycine [cytoplasm] + L-Histidine [extracellular] -> Glycine [extracellular] + L-Histidine [cytoplasm]
   Genes: Slc7a9

836. Y+LAT2 Utilized transport (r1683)
   Glycine [extracellular] + Sodium [extracellular] + L-Valine [cytoplasm] -> Glycine [cytoplasm] + Sodium [cytoplasm] + L-Valine [extracellular]
   Genes: Slc7a6

837. Transport of L-Valine by LAT1 in association with 4F2hc, across the apical surface of the memebranes and Amino Acid-Polyamine-Organocation (APC) TCDB:2.A.3.8.1 (VALLAT1tc)
   L-Leucine [cytoplasm] + L-Valine [extracellular] -> L-Leucine [extracellular] + L-Valine [cytoplasm]
   Genes: Slc7a5 and Slc3a2

838. Transport of 3-O-Methyldopa (reversible) (CE2176t_REV)
   3-O-Methyldopa [cytoplasm] + L-Leucine [extracellular] -> 3-O-Methyldopa [extracellular] + L-Leucine [cytoplasm]

839. Transport of 3-O-Methyldopa (CE2176t)
   3-O-Methyldopa [extracellular] + L-Leucine [cytoplasm] -> 3-O-Methyldopa [cytoplasm] + L-Leucine [extracellular]

840. Transport of L-Leucine into the intestinal cells by ATB0 transporter (LEUATB0tc)
   Chloride [extracellular] + L-Leucine [extracellular] + 2 Sodium [extracellular] -> Chloride [cytoplasm] + L-Leucine [cytoplasm] + 2 Sodium [cytoplasm]
   Genes: Slc6a14

841. Transport of L-Cystine into the cell in exchange for L-Leucine by b0,+AT transporter at the apical surfaces of the membranes of small intestine and renal cells. (CYSTLEUrBATtc)
   L-Cystine [extracellular] + L-Leucine [cytoplasm] -> L-Cystine [cytoplasm] + L-Leucine [extracellular]
   Genes: Slc7a9 and Slc3a1

842. Leucine Transport by B0At3 (LEUB0AT3tc)
   Chloride [extracellular] + L-Leucine [extracellular] + Sodium [extracellular] -> Chloride [cytoplasm] + L-Leucine [cytoplasm] + Sodium [cytoplasm]
   Genes: Slc6a18 and Cltrn

843. Hydrolysis of Leucylleucine in the small intestine for cellular uptake (reversible) (LEULEULAPc_REV), EC 3.4.13
   2 L-Leucine -> H2O + Leucylleucine  (cytoplasm)
   Genes: Lap3

844. Hydrolysis of Leucylleucine in the small intestine for cellular uptake (LEULEULAPc), EC 3.4.13
   H2O + Leucylleucine -> 2 L-Leucine  (cytoplasm)
   Genes: Lap3

845. Transport of L-Leucine into the cell and efflux of L-Phenylalanine out of the cell by LAT2 on the basolateral surfaces of kidney and intestine and Amino Acid-Polyamine-Organocation (APC) TCDB:2.A.3.8.1 (reversible) (LEUPHELAT2tc_REV)
   L-Leucine [cytoplasm] + L-Phenylalanine [extracellular] -> L-Leucine [extracellular] + L-Phenylalanine [cytoplasm]
   Genes: Slc7a8

846. Transport of L-Leucine into the cell and efflux of L-Phenylalanine out of the cell by LAT2 on the basolateral surfaces of kidney and intestine and Amino Acid-Polyamine-Organocation (APC) TCDB:2.A.3.8.1 (LEUPHELAT2tc)
   L-Leucine [extracellular] + L-Phenylalanine [cytoplasm] -> L-Leucine [cytoplasm] + L-Phenylalanine [extracellular]
   Genes: Slc7a8

847. L-leucine transport via diffusion (reversible) (LEUtec_REV_EXP_1)
   L-Leucine [cytoplasm] -> L-Leucine [extracellular]
   Genes: Slc43a1

848. L-leucine transport in via sodium symport (LEUt4_EXP_1)
   L-Leucine [extracellular] + Sodium [extracellular] -> L-Leucine [cytoplasm] + Sodium [cytoplasm]
   Genes: Slc38a1

849. L-leucine transport via diffusion (reversible) (LEUtec_REV_EXP_2)
   L-Leucine [cytoplasm] -> L-Leucine [extracellular]
   Genes: Slc43a2

850. L-leucine transport in via sodium symport (LEUt4_EXP_2)
   L-Leucine [extracellular] + Sodium [extracellular] -> L-Leucine [cytoplasm] + Sodium [cytoplasm]
   Genes: Slc7a3

851. Transport of L-Kynurenine (LKYNRtr3)
   L-Kynurenine [extracellular] + L-Leucine [cytoplasm] -> L-Kynurenine [cytoplasm] + L-Leucine [extracellular]
   Genes: Slc43a1

852. Transport of L-Kynurenine (reversible) (LKYNRtr2_REV)
   L-Kynurenine [cytoplasm] + L-Phenylalanine [extracellular] -> L-Kynurenine [extracellular] + L-Phenylalanine [cytoplasm]
   Genes: Slc7a8

853. Transport of L-Kynurenine (LKYNRtr2)
   L-Kynurenine [extracellular] + L-Phenylalanine [cytoplasm] -> L-Kynurenine [cytoplasm] + L-Phenylalanine [extracellular]
   Genes: Slc7a8

854. Transport of L-Kynurenine (reversible) (LKYNRtr3_REV)
   L-Kynurenine [cytoplasm] + L-Leucine [extracellular] -> L-Kynurenine [extracellular] + L-Leucine [cytoplasm]
   Genes: Slc43a1

855. Transport of L-Kynurenine (LKYNRtr_EXP_1)
   L-Kynurenine [extracellular] -> L-Kynurenine [cytoplasm]
   Genes: Slc43a1

856. Transport of L-Kynurenine (reversible) (LKYNRtr_REV_EXP_1)
   L-Kynurenine [cytoplasm] -> L-Kynurenine [extracellular]
   Genes: Slc43a1

857. Transport of L-Kynurenine (LKYNRtr_EXP_2)
   L-Kynurenine [extracellular] -> L-Kynurenine [cytoplasm]
   Genes: Slc43a2

858. Transport of L-Kynurenine (reversible) (LKYNRtr_REV_EXP_2)
   L-Kynurenine [cytoplasm] -> L-Kynurenine [extracellular]
   Genes: Slc43a2

859. Methionine/Leucine exchange (Met in) (METLEUex)
   L-Leucine [cytoplasm] + L-Methionine [extracellular] -> L-Leucine [extracellular] + L-Methionine [cytoplasm]
   Genes: Slc3a2 and Slc7a5

860. L-leucine transport in via sodium symport (LEUt4_EXP_3)
   L-Leucine [extracellular] + Sodium [extracellular] -> L-Leucine [cytoplasm] + Sodium [cytoplasm]
   Genes: Slc3a2

861. Transport of L-Ornithine into the cell in exchange for L-Leucine by b0,+AT transporter at the apical surfaces of the membranes of small intestine and renal cells. (ORNLEUrBATtc)
   L-Leucine [cytoplasm] + Ornithine [extracellular] -> L-Leucine [extracellular] + Ornithine [cytoplasm]
   Genes: Slc7a9 and Slc3a1

862. L-leucine transport in via sodium symport (LEUt4_EXP_4)
   L-Leucine [extracellular] + Sodium [extracellular] -> L-Leucine [cytoplasm] + Sodium [cytoplasm]
   Genes: Slc7a2

863. Amino Acid-Polyamine-Organocation (APC) TCDB:2.A.3.8.1 (r1590)
   L-Leucine [cytoplasm] + L-Serine [extracellular] -> L-Leucine [extracellular] + L-Serine [cytoplasm]
   Genes: Slc7a5

864. L-leucine transport in via sodium symport (LEUt4_EXP_5)
   L-Leucine [extracellular] + Sodium [extracellular] -> L-Leucine [cytoplasm] + Sodium [cytoplasm]
   Genes: Slc7a1

865. Amino Acid-Polyamine-Organocation (APC) TCDB:2.A.3.8.1 (r1611)
   L-Leucine [cytoplasm] + L-Tryptophan [extracellular] -> L-Leucine [extracellular] + L-Tryptophan [cytoplasm]
   Genes: Slc7a5

866. L-leucine transport in via sodium symport (LEUt4_EXP_6)
   L-Leucine [extracellular] + Sodium [extracellular] -> L-Leucine [cytoplasm] + Sodium [cytoplasm]
   Genes: Slc6a14

867. Amino Acid-Polyamine-Organocation (APC) TCDB:2.A.3.8.1 (r1628)
   L-Leucine [cytoplasm] + L-Tyrosine [extracellular] -> L-Leucine [extracellular] + L-Tyrosine [cytoplasm]
   Genes: Slc7a5

868. L-leucine transport in via sodium symport (LEUt4_EXP_7)
   L-Leucine [extracellular] + Sodium [extracellular] -> L-Leucine [cytoplasm] + Sodium [cytoplasm]
   Genes: Slc38a4

869. Amino Acid-Polyamine-Organocation (APC) TCDB:2.A.3.8.1 (reversible) (r1642_REV)
   L-Leucine [cytoplasm] + L-Proline [extracellular] -> L-Leucine [extracellular] + L-Proline [cytoplasm]
   Genes: Slc7a5

870. L-leucine transport in via sodium symport (LEUt4_EXP_8)
   L-Leucine [extracellular] + Sodium [extracellular] -> L-Leucine [cytoplasm] + Sodium [cytoplasm]
   Genes: Slc6a19 and Cltrn

871. Amino Acid-Polyamine-Organocation (APC) TCDB:2.A.3.8.1 (reversible) (r1645_REV)
   L-Leucine [cytoplasm] + L-Threonine [extracellular] -> L-Leucine [extracellular] + L-Threonine [cytoplasm]
   Genes: Slc7a5

872. L-leucine transport in via sodium symport (LEUt4_EXP_9)
   L-Leucine [extracellular] + Sodium [extracellular] -> L-Leucine [cytoplasm] + Sodium [cytoplasm]
   Genes: Slc6a19 and Ace2

873. Amino Acid-Polyamine-Organocation (APC) TCDB:2.A.3.8.1 (reversible) (r1646_REV)
   L-Homoserine [extracellular] + L-Leucine [cytoplasm] -> L-Homoserine [cytoplasm] + L-Leucine [extracellular]
   Genes: Slc7a5

874. Amino Acid-Polyamine-Organocation (APC) TCDB:2.A.3.8.1 (r1595)
   L-Homoserine [cytoplasm] + L-Serine [extracellular] -> L-Homoserine [extracellular] + L-Serine [cytoplasm]
   Genes: Slc7a5

875. L-homoserine via sodium symport (HOMt4_EXP_1)
   L-Homoserine [extracellular] + Sodium [extracellular] -> L-Homoserine [cytoplasm] + Sodium [cytoplasm]
   Genes: Slc7a1

876. Amino Acid-Polyamine-Organocation (APC) TCDB:2.A.3.8.1 (r1606)
   L-Homoserine [cytoplasm] + L-Methionine [extracellular] -> L-Homoserine [extracellular] + L-Methionine [cytoplasm]
   Genes: Slc7a5

877. L-homoserine via sodium symport (HOMt4_EXP_2)
   L-Homoserine [extracellular] + Sodium [extracellular] -> L-Homoserine [cytoplasm] + Sodium [cytoplasm]
   Genes: Slc7a3

878. Amino Acid-Polyamine-Organocation (APC) TCDB:2.A.3.8.1 (r1616)
   L-Homoserine [cytoplasm] + L-Tryptophan [extracellular] -> L-Homoserine [extracellular] + L-Tryptophan [cytoplasm]
   Genes: Slc7a5

879. L-homoserine via sodium symport (HOMt4_EXP_3)
   L-Homoserine [extracellular] + Sodium [extracellular] -> L-Homoserine [cytoplasm] + Sodium [cytoplasm]
   Genes: Slc7a2

880. Amino Acid-Polyamine-Organocation (APC) TCDB:2.A.3.8.1 (r1625)
   L-Homoserine [cytoplasm] + L-Phenylalanine [extracellular] -> L-Homoserine [extracellular] + L-Phenylalanine [cytoplasm]
   Genes: Slc7a5

881. Amino Acid-Polyamine-Organocation (APC) TCDB:2.A.3.8.1 (reversible) (r1595_REV)
   L-Homoserine [extracellular] + L-Serine [cytoplasm] -> L-Homoserine [cytoplasm] + L-Serine [extracellular]
   Genes: Slc7a5

882. Amino Acid-Polyamine-Organocation (APC) TCDB:2.A.3.8.1 (r1633)
   L-Homoserine [cytoplasm] + L-Tyrosine [extracellular] -> L-Homoserine [extracellular] + L-Tyrosine [cytoplasm]
   Genes: Slc7a5

883. Amino Acid-Polyamine-Organocation (APC) TCDB:2.A.3.8.1 (reversible) (r1606_REV)
   L-Homoserine [extracellular] + L-Methionine [cytoplasm] -> L-Homoserine [cytoplasm] + L-Methionine [extracellular]
   Genes: Slc7a5

884. Amino Acid-Polyamine-Organocation (APC) TCDB:2.A.3.8.1 (r1646)
   L-Homoserine [cytoplasm] + L-Leucine [extracellular] -> L-Homoserine [extracellular] + L-Leucine [cytoplasm]
   Genes: Slc7a5

885. Amino Acid-Polyamine-Organocation (APC) TCDB:2.A.3.8.1 (reversible) (r1616_REV)
   L-Homoserine [extracellular] + L-Tryptophan [cytoplasm] -> L-Homoserine [cytoplasm] + L-Tryptophan [extracellular]
   Genes: Slc7a5

886. Amino Acid-Polyamine-Organocation (APC) TCDB:2.A.3.8.1 (r1651)
   L-Homoserine [cytoplasm] + L-Proline [extracellular] -> L-Homoserine [extracellular] + L-Proline [cytoplasm]
   Genes: Slc7a5

887. Amino Acid-Polyamine-Organocation (APC) TCDB:2.A.3.8.1 (reversible) (r1625_REV)
   L-Homoserine [extracellular] + L-Phenylalanine [cytoplasm] -> L-Homoserine [cytoplasm] + L-Phenylalanine [extracellular]
   Genes: Slc7a5

888. Amino Acid-Polyamine-Organocation (APC) TCDB:2.A.3.8.1 (r1658)
   L-Homoserine [cytoplasm] + L-Valine [extracellular] -> L-Homoserine [extracellular] + L-Valine [cytoplasm]
   Genes: Slc7a5

889. Amino Acid-Polyamine-Organocation (APC) TCDB:2.A.3.8.1 (reversible) (r1633_REV)
   L-Homoserine [extracellular] + L-Tyrosine [cytoplasm] -> L-Homoserine [cytoplasm] + L-Tyrosine [extracellular]
   Genes: Slc7a5

890. Amino Acid-Polyamine-Organocation (APC) TCDB:2.A.3.8.1 (r1660)
   L-Homoserine [cytoplasm] + L-Threonine [extracellular] -> L-Homoserine [extracellular] + L-Threonine [cytoplasm]
   Genes: Slc7a5

891. Amino Acid-Polyamine-Organocation (APC) TCDB:2.A.3.8.1 (reversible) (r1651_REV)
   L-Homoserine [extracellular] + L-Proline [cytoplasm] -> L-Homoserine [cytoplasm] + L-Proline [extracellular]
   Genes: Slc7a5

892. Amino Acid-Polyamine-Organocation (APC) TCDB:2.A.3.8.1 (reversible) (r1662_REV)
   L-Homoserine [cytoplasm] + L-Isoleucine [extracellular] -> L-Homoserine [extracellular] + L-Isoleucine [cytoplasm]
   Genes: Slc7a5

893. Amino Acid-Polyamine-Organocation (APC) TCDB:2.A.3.8.1 (reversible) (r1658_REV)
   L-Homoserine [extracellular] + L-Valine [cytoplasm] -> L-Homoserine [cytoplasm] + L-Valine [extracellular]
   Genes: Slc7a5

894. Y+LAT2 Utilized transport (r1685)
   Glycine [extracellular] + L-Homoserine [cytoplasm] + Sodium [extracellular] -> Glycine [cytoplasm] + L-Homoserine [extracellular] + Sodium [cytoplasm]
   Genes: Slc7a6

895. Amino Acid-Polyamine-Organocation (APC) TCDB:2.A.3.8.1 (reversible) (r1660_REV)
   L-Homoserine [extracellular] + L-Threonine [cytoplasm] -> L-Homoserine [cytoplasm] + L-Threonine [extracellular]
   Genes: Slc7a5

896. Y+LAT2 Utilized transport (r1700)
   L-Alanine [extracellular] + L-Homoserine [cytoplasm] + Sodium [extracellular] -> L-Alanine [cytoplasm] + L-Homoserine [extracellular] + Sodium [cytoplasm]
   Genes: Slc7a6

897. Amino Acid-Polyamine-Organocation (APC) TCDB:2.A.3.8.1 (r1662)
   L-Homoserine [extracellular] + L-Isoleucine [cytoplasm] -> L-Homoserine [cytoplasm] + L-Isoleucine [extracellular]
   Genes: Slc7a5

898. Y+LAT2 Utilized transport (r1715)
   L-Glutamine [extracellular] + L-Homoserine [cytoplasm] + Sodium [extracellular] -> L-Glutamine [cytoplasm] + L-Homoserine [extracellular] + Sodium [cytoplasm]
   Genes: Slc7a6

899. Y+LAT2 Utilized transport (r1885)
   L-Homoserine [extracellular] + Sodium [extracellular] + L-Serine [cytoplasm] -> L-Homoserine [cytoplasm] + Sodium [cytoplasm] + L-Serine [extracellular]
   Genes: Slc7a6

900. Y+LAT2 Utilized transport (r1730)
   L-Homoserine [cytoplasm] + Sodium [extracellular] + L-Serine [extracellular] -> L-Homoserine [extracellular] + Sodium [cytoplasm] + L-Serine [cytoplasm]
   Genes: Slc7a6

901. Y+LAT2 Utilized transport (r1886)
   L-Homoserine [extracellular] + L-Methionine [cytoplasm] + Sodium [extracellular] -> L-Homoserine [cytoplasm] + L-Methionine [extracellular] + Sodium [cytoplasm]
   Genes: Slc7a6

902. Y+LAT2 Utilized transport (r1745)
   L-Homoserine [cytoplasm] + L-Methionine [extracellular] + Sodium [extracellular] -> L-Homoserine [extracellular] + L-Methionine [cytoplasm] + Sodium [cytoplasm]
   Genes: Slc7a6

903. Y+LAT2 Utilized transport (r1887)
   L-Homoserine [extracellular] + Sodium [extracellular] + L-Tryptophan [cytoplasm] -> L-Homoserine [cytoplasm] + Sodium [cytoplasm] + L-Tryptophan [extracellular]
   Genes: Slc7a6

904. Y+LAT2 Utilized transport (r1760)
   L-Homoserine [cytoplasm] + Sodium [extracellular] + L-Tryptophan [extracellular] -> L-Homoserine [extracellular] + Sodium [cytoplasm] + L-Tryptophan [cytoplasm]
   Genes: Slc7a6

905. Y+LAT2 Utilized transport (r1888)
   L-Homoserine [extracellular] + Sodium [extracellular] + L-Phenylalanine [cytoplasm] -> L-Homoserine [cytoplasm] + Sodium [cytoplasm] + L-Phenylalanine [extracellular]
   Genes: Slc7a6

906. Y+LAT2 Utilized transport (r1775)
   L-Homoserine [cytoplasm] + Sodium [extracellular] + L-Phenylalanine [extracellular] -> L-Homoserine [extracellular] + Sodium [cytoplasm] + L-Phenylalanine [cytoplasm]
   Genes: Slc7a6

907. Y+LAT2 Utilized transport (r1889)
   L-Homoserine [extracellular] + Sodium [extracellular] + L-Tyrosine [cytoplasm] -> L-Homoserine [cytoplasm] + Sodium [cytoplasm] + L-Tyrosine [extracellular]
   Genes: Slc7a6

908. Y+LAT2 Utilized transport (r1790)
   L-Homoserine [cytoplasm] + Sodium [extracellular] + L-Tyrosine [extracellular] -> L-Homoserine [extracellular] + Sodium [cytoplasm] + L-Tyrosine [cytoplasm]
   Genes: Slc7a6

909. Y+LAT2 Utilized transport (r1891)
   L-Homoserine [extracellular] + L-Leucine [cytoplasm] + Sodium [extracellular] -> L-Homoserine [cytoplasm] + L-Leucine [extracellular] + Sodium [cytoplasm]
   Genes: Slc7a6

910. Y+LAT2 Utilized transport (r1820)
   L-Homoserine [cytoplasm] + L-Leucine [extracellular] + Sodium [extracellular] -> L-Homoserine [extracellular] + L-Leucine [cytoplasm] + Sodium [cytoplasm]
   Genes: Slc7a6

911. Y+LAT2 Utilized transport (r1892)
   L-Homoserine [extracellular] + Sodium [extracellular] + L-Proline [cytoplasm] -> L-Homoserine [cytoplasm] + Sodium [cytoplasm] + L-Proline [extracellular]
   Genes: Slc7a6

912. Y+LAT2 Utilized transport (r1835)
   L-Homoserine [cytoplasm] + Sodium [extracellular] + L-Proline [extracellular] -> L-Homoserine [extracellular] + Sodium [cytoplasm] + L-Proline [cytoplasm]
   Genes: Slc7a6

913. Y+LAT2 Utilized transport (r1894)
   L-Homoserine [extracellular] + Sodium [extracellular] + L-Valine [cytoplasm] -> L-Homoserine [cytoplasm] + Sodium [cytoplasm] + L-Valine [extracellular]
   Genes: Slc7a6

914. Y+LAT2 Utilized transport (r1850)
   L-Asparagine [extracellular] + L-Homoserine [cytoplasm] + Sodium [extracellular] -> L-Asparagine [cytoplasm] + L-Homoserine [extracellular] + Sodium [cytoplasm]
   Genes: Slc7a6

915. Y+LAT2 Utilized transport (r1895)
   L-Homoserine [extracellular] + Sodium [extracellular] + L-Threonine [cytoplasm] -> L-Homoserine [cytoplasm] + Sodium [cytoplasm] + L-Threonine [extracellular]
   Genes: Slc7a6

916. Y+LAT2 Utilized transport (r1865)
   L-Homoserine [cytoplasm] + Sodium [extracellular] + L-Valine [extracellular] -> L-Homoserine [extracellular] + Sodium [cytoplasm] + L-Valine [cytoplasm]
   Genes: Slc7a6

917. Y+LAT2 Utilized transport (r1896)
   L-Homoserine [extracellular] + L-Isoleucine [cytoplasm] + Sodium [extracellular] -> L-Homoserine [cytoplasm] + L-Isoleucine [extracellular] + Sodium [cytoplasm]
   Genes: Slc7a6

918. Y+LAT2 Utilized transport (r1880)
   L-Homoserine [cytoplasm] + Sodium [extracellular] + L-Threonine [extracellular] -> L-Homoserine [extracellular] + Sodium [cytoplasm] + L-Threonine [cytoplasm]
   Genes: Slc7a6

919. Y+LAT2 Utilized transport (r1982)
   L-Homoserine [extracellular] + L-Lysine [cytoplasm] + Sodium [extracellular] -> L-Homoserine [cytoplasm] + L-Lysine [extracellular] + Sodium [cytoplasm]
   Genes: Slc7a6

920. Y+LAT2 Utilized transport (r1911)
   L-Homoserine [cytoplasm] + L-Isoleucine [extracellular] + Sodium [extracellular] -> L-Homoserine [extracellular] + L-Isoleucine [cytoplasm] + Sodium [cytoplasm]
   Genes: Slc7a6

921. Y+LAT2 Utilized transport (r1983)
   L-Arginine [cytoplasm] + L-Homoserine [extracellular] + Sodium [extracellular] -> L-Arginine [extracellular] + L-Homoserine [cytoplasm] + Sodium [cytoplasm]
   Genes: Slc7a6

922. Amino Acid-Polyamine-Organocation (APC) TCDB:2.A.3.8.15 (r2006)
   L-Homoserine [cytoplasm] + L-Lysine [extracellular] -> L-Homoserine [extracellular] + L-Lysine [cytoplasm]
   Genes: Slc7a9

923. Y+LAT2 Utilized transport (r1984)
   L-Homoserine [extracellular] + Sodium [extracellular] + Ornithine [cytoplasm] -> L-Homoserine [cytoplasm] + Sodium [cytoplasm] + Ornithine [extracellular]
   Genes: Slc7a6

924. Amino Acid-Polyamine-Organocation (APC) TCDB:2.A.3.8.15 (r2038)
   L-Homoserine [cytoplasm] + Ornithine [extracellular] -> L-Homoserine [extracellular] + Ornithine [cytoplasm]
   Genes: Slc7a9

925. Y+LAT2 Utilized transport (r1985)
   L-Histidine [cytoplasm] + L-Homoserine [extracellular] + Sodium [extracellular] -> L-Histidine [extracellular] + L-Homoserine [cytoplasm] + Sodium [cytoplasm]
   Genes: Slc7a6

926. Transport of L-Histidine with Symport of Sodium And Antiport of Proton by Snat5 Transporter (HISSNAT5tc)
   H+ [cytoplasm] + L-Histidine [extracellular] + Sodium [extracellular] -> H+ [extracellular] + L-Histidine [cytoplasm] + Sodium [cytoplasm]
   Genes: Slc38a5

927. Transport of L-Histidine with Symport of Sodium And Antiport of Proton by Snat5 Transporter (reversible) (HISSNAT5tc_REV)
   H+ [extracellular] + L-Histidine [cytoplasm] + Sodium [cytoplasm] -> H+ [cytoplasm] + L-Histidine [extracellular] + Sodium [extracellular]
   Genes: Slc38a5

928. L-histidine transport in via sodium symport (HISt4_EXP_1)
   L-Histidine [extracellular] + Sodium [extracellular] -> L-Histidine [cytoplasm] + Sodium [cytoplasm]
   Genes: Slc6a14

929. Histidine transport (Na, H coupled) (reversible) (HIStN1_REV)
   H+ [extracellular] + L-Histidine [cytoplasm] + 2 Sodium [cytoplasm] -> H+ [cytoplasm] + L-Histidine [extracellular] + 2 Sodium [extracellular]
   Genes: Slc38a3

930. L-histidine transport in via sodium symport (HISt4_EXP_2)
   L-Histidine [extracellular] + Sodium [extracellular] -> L-Histidine [cytoplasm] + Sodium [cytoplasm]
   Genes: Slc38a2

931. Y+LAT2 Utilized transport (r1665)
   L-Histidine [cytoplasm] + L-Lysine [extracellular] -> L-Histidine [extracellular] + L-Lysine [cytoplasm]
   Genes: Slc7a6

932. Histidine transport (Na, H coupled) (HIStN1)
   H+ [cytoplasm] + L-Histidine [extracellular] + 2 Sodium [extracellular] -> H+ [extracellular] + L-Histidine [cytoplasm] + 2 Sodium [cytoplasm]
   Genes: Slc38a3

933. Y+LAT2 Utilized transport (r1670)
   L-Histidine [cytoplasm] + Ornithine [extracellular] -> L-Histidine [extracellular] + Ornithine [cytoplasm]
   Genes: Slc7a6

934. L-histidine transport via diffusion (extracellular to cytosol) (HIStiDF)
   L-Histidine [extracellular] -> L-Histidine [cytoplasm]
   Genes: Slc38a4

935. Y+LAT2 Utilized transport (r1915)
   Glycine [extracellular] + L-Histidine [cytoplasm] + Sodium [extracellular] -> Glycine [cytoplasm] + L-Histidine [extracellular] + Sodium [cytoplasm]
   Genes: Slc7a6

936. HMR 9593 (HMR_9593_EXP_1)
   Chloride [extracellular] + L-Histidine [extracellular] + 2 Sodium [extracellular] -> Chloride [cytoplasm] + L-Histidine [cytoplasm] + 2 Sodium [cytoplasm]
   Genes: Slc6a14

937. Y+LAT2 Utilized transport (r1920)
   L-Alanine [extracellular] + L-Histidine [cytoplasm] + Sodium [extracellular] -> L-Alanine [cytoplasm] + L-Histidine [extracellular] + Sodium [cytoplasm]
   Genes: Slc7a6

938. HMR 9593 (HMR_9593_EXP_2)
   Chloride [extracellular] + L-Histidine [extracellular] + 2 Sodium [extracellular] -> Chloride [cytoplasm] + L-Histidine [cytoplasm] + 2 Sodium [cytoplasm]
   Genes: Slc6a9

939. Y+LAT2 Utilized transport (r1925)
   L-Glutamine [extracellular] + L-Histidine [cytoplasm] + Sodium [extracellular] -> L-Glutamine [cytoplasm] + L-Histidine [extracellular] + Sodium [cytoplasm]
   Genes: Slc7a6

940. Y+LAT2 Utilized transport (reversible) (r1665_REV)
   L-Histidine [extracellular] + L-Lysine [cytoplasm] -> L-Histidine [cytoplasm] + L-Lysine [extracellular]
   Genes: Slc7a6

941. Y+LAT2 Utilized transport (r1930)
   L-Histidine [cytoplasm] + Sodium [extracellular] + L-Serine [extracellular] -> L-Histidine [extracellular] + Sodium [cytoplasm] + L-Serine [cytoplasm]
   Genes: Slc7a6

942. Y+LAT2 Utilized transport (reversible) (r1670_REV)
   L-Histidine [extracellular] + Ornithine [cytoplasm] -> L-Histidine [cytoplasm] + Ornithine [extracellular]
   Genes: Slc7a6

943. Y+LAT2 Utilized transport (r1935)
   L-Histidine [cytoplasm] + L-Methionine [extracellular] + Sodium [extracellular] -> L-Histidine [extracellular] + L-Methionine [cytoplasm] + Sodium [cytoplasm]
   Genes: Slc7a6

944. Amino Acid-Polyamine-Organocation (APC) TCDB:2.A.3.8.15 (r2043)
   L-Histidine [extracellular] + L-Serine [cytoplasm] -> L-Histidine [cytoplasm] + L-Serine [extracellular]
   Genes: Slc7a9

945. Y+LAT2 Utilized transport (r1940)
   L-Histidine [cytoplasm] + Sodium [extracellular] + L-Tryptophan [extracellular] -> L-Histidine [extracellular] + Sodium [cytoplasm] + L-Tryptophan [cytoplasm]
   Genes: Slc7a6

946. Amino Acid-Polyamine-Organocation (APC) TCDB:2.A.3.8.15 (r2044)
   L-Histidine [extracellular] + L-Methionine [cytoplasm] -> L-Histidine [cytoplasm] + L-Methionine [extracellular]
   Genes: Slc7a9

947. Y+LAT2 Utilized transport (r1945)
   L-Histidine [cytoplasm] + Sodium [extracellular] + L-Phenylalanine [extracellular] -> L-Histidine [extracellular] + Sodium [cytoplasm] + L-Phenylalanine [cytoplasm]
   Genes: Slc7a6

948. Amino Acid-Polyamine-Organocation (APC) TCDB:2.A.3.8.15 (r2045)
   L-Histidine [extracellular] + L-Tryptophan [cytoplasm] -> L-Histidine [cytoplasm] + L-Tryptophan [extracellular]
   Genes: Slc7a9

949. Y+LAT2 Utilized transport (r1950)
   L-Histidine [cytoplasm] + Sodium [extracellular] + L-Tyrosine [extracellular] -> L-Histidine [extracellular] + Sodium [cytoplasm] + L-Tyrosine [cytoplasm]
   Genes: Slc7a6

950. Amino Acid-Polyamine-Organocation (APC) TCDB:2.A.3.8.15 (r2046)
   L-Histidine [extracellular] + L-Phenylalanine [cytoplasm] -> L-Histidine [cytoplasm] + L-Phenylalanine [extracellular]
   Genes: Slc7a9

951. Y+LAT2 Utilized transport (r1955)
   L-Cysteine [extracellular] + L-Histidine [cytoplasm] + Sodium [extracellular] -> L-Cysteine [cytoplasm] + L-Histidine [extracellular] + Sodium [cytoplasm]
   Genes: Slc7a6

952. Amino Acid-Polyamine-Organocation (APC) TCDB:2.A.3.8.15 (r2047)
   L-Histidine [extracellular] + L-Tyrosine [cytoplasm] -> L-Histidine [cytoplasm] + L-Tyrosine [extracellular]
   Genes: Slc7a9

953. Y+LAT2 Utilized transport (r1960)
   L-Histidine [cytoplasm] + L-Leucine [extracellular] + Sodium [extracellular] -> L-Histidine [extracellular] + L-Leucine [cytoplasm] + Sodium [cytoplasm]
   Genes: Slc7a6

954. Amino Acid-Polyamine-Organocation (APC) TCDB:2.A.3.8.15 (r2049)
   L-Histidine [extracellular] + L-Leucine [cytoplasm] -> L-Histidine [cytoplasm] + L-Leucine [extracellular]
   Genes: Slc7a9

955. Y+LAT2 Utilized transport (r1965)
   L-Histidine [cytoplasm] + Sodium [extracellular] + L-Proline [extracellular] -> L-Histidine [extracellular] + Sodium [cytoplasm] + L-Proline [cytoplasm]
   Genes: Slc7a6

956. Amino Acid-Polyamine-Organocation (APC) TCDB:2.A.3.8.15 (r2050)
   L-Histidine [extracellular] + L-Proline [cytoplasm] -> L-Histidine [cytoplasm] + L-Proline [extracellular]
   Genes: Slc7a9

957. Y+LAT2 Utilized transport (r1970)
   L-Asparagine [extracellular] + L-Histidine [cytoplasm] + Sodium [extracellular] -> L-Asparagine [cytoplasm] + L-Histidine [extracellular] + Sodium [cytoplasm]
   Genes: Slc7a6

958. Amino Acid-Polyamine-Organocation (APC) TCDB:2.A.3.8.15 (r2052)
   L-Histidine [extracellular] + L-Valine [cytoplasm] -> L-Histidine [cytoplasm] + L-Valine [extracellular]
   Genes: Slc7a9

959. Y+LAT2 Utilized transport (r1975)
   L-Histidine [cytoplasm] + Sodium [extracellular] + L-Valine [extracellular] -> L-Histidine [extracellular] + Sodium [cytoplasm] + L-Valine [cytoplasm]
   Genes: Slc7a6

960. Amino Acid-Polyamine-Organocation (APC) TCDB:2.A.3.8.15 (r2053)
   L-Histidine [extracellular] + L-Threonine [cytoplasm] -> L-Histidine [cytoplasm] + L-Threonine [extracellular]
   Genes: Slc7a9

961. Y+LAT2 Utilized transport (r1980)
   L-Histidine [cytoplasm] + Sodium [extracellular] + L-Threonine [extracellular] -> L-Histidine [extracellular] + Sodium [cytoplasm] + L-Threonine [cytoplasm]
   Genes: Slc7a6

962. Amino Acid-Polyamine-Organocation (APC) TCDB:2.A.3.8.15 (r2054)
   L-Histidine [extracellular] + L-Homoserine [cytoplasm] -> L-Histidine [cytoplasm] + L-Homoserine [extracellular]
   Genes: Slc7a9

963. Y+LAT2 Utilized transport (r1990)
   L-Histidine [cytoplasm] + L-Isoleucine [extracellular] + Sodium [extracellular] -> L-Histidine [extracellular] + L-Isoleucine [cytoplasm] + Sodium [cytoplasm]
   Genes: Slc7a6

964. Amino Acid-Polyamine-Organocation (APC) TCDB:2.A.3.8.15 (r2055)
   L-Histidine [extracellular] + L-Isoleucine [cytoplasm] -> L-Histidine [cytoplasm] + L-Isoleucine [extracellular]
   Genes: Slc7a9

965. L-isoleucine transport in via sodium symport (ILEt4_EXP_1)
   L-Isoleucine [extracellular] + Sodium [extracellular] -> L-Isoleucine [cytoplasm] + Sodium [cytoplasm]
   Genes: Slc6a14

966. Amino Acid-Polyamine-Organocation (APC) TCDB:2.A.3.8.1 (r1596)
   L-Isoleucine [cytoplasm] + L-Serine [extracellular] -> L-Isoleucine [extracellular] + L-Serine [cytoplasm]
   Genes: Slc7a5

967. L-isoleucine transport in via sodium symport (ILEt4_EXP_2)
   L-Isoleucine [extracellular] + Sodium [extracellular] -> L-Isoleucine [cytoplasm] + Sodium [cytoplasm]
   Genes: Slc6a19 and Cltrn

968. Amino Acid-Polyamine-Organocation (APC) TCDB:2.A.3.8.1 (r1607)
   L-Isoleucine [cytoplasm] + L-Methionine [extracellular] -> L-Isoleucine [extracellular] + L-Methionine [cytoplasm]
   Genes: Slc7a5

969. L-isoleucine transport in via sodium symport (ILEt4_EXP_3)
   L-Isoleucine [extracellular] + Sodium [extracellular] -> L-Isoleucine [cytoplasm] + Sodium [cytoplasm]
   Genes: Slc6a19 and Ace2

970. Amino Acid-Polyamine-Organocation (APC) TCDB:2.A.3.8.1 (r1617)
   L-Isoleucine [cytoplasm] + L-Tryptophan [extracellular] -> L-Isoleucine [extracellular] + L-Tryptophan [cytoplasm]
   Genes: Slc7a5

971. L-isoleucine transport via diffusion (extracellular to cytosol) (ILEtec_EXP_1)
   L-Isoleucine [extracellular] -> L-Isoleucine [cytoplasm]
   Genes: Slc43a1

972. Amino Acid-Polyamine-Organocation (APC) TCDB:2.A.3.8.1 (r1634)
   L-Isoleucine [cytoplasm] + L-Tyrosine [extracellular] -> L-Isoleucine [extracellular] + L-Tyrosine [cytoplasm]
   Genes: Slc7a5

973. L-isoleucine transport via diffusion (extracellular to cytosol) (ILEtec_EXP_2)
   L-Isoleucine [extracellular] -> L-Isoleucine [cytoplasm]
   Genes: Slc43a2

974. Amino Acid-Polyamine-Organocation (APC) TCDB:2.A.3.8.1 (r1652)
   L-Isoleucine [cytoplasm] + L-Proline [extracellular] -> L-Isoleucine [extracellular] + L-Proline [cytoplasm]
   Genes: Slc7a5

975. Amino Acid-Polyamine-Organocation (APC) TCDB:2.A.3.8.1 (reversible) (r1596_REV)
   L-Isoleucine [extracellular] + L-Serine [cytoplasm] -> L-Isoleucine [cytoplasm] + L-Serine [extracellular]
   Genes: Slc7a5

976. Amino Acid-Polyamine-Organocation (APC) TCDB:2.A.3.8.1 (r1659)
   L-Isoleucine [cytoplasm] + L-Valine [extracellular] -> L-Isoleucine [extracellular] + L-Valine [cytoplasm]
   Genes: Slc7a5

977. Amino Acid-Polyamine-Organocation (APC) TCDB:2.A.3.8.1 (reversible) (r1607_REV)
   L-Isoleucine [extracellular] + L-Methionine [cytoplasm] -> L-Isoleucine [cytoplasm] + L-Methionine [extracellular]
   Genes: Slc7a5

978. Amino Acid-Polyamine-Organocation (APC) TCDB:2.A.3.8.1 (r1661)
   L-Isoleucine [cytoplasm] + L-Threonine [extracellular] -> L-Isoleucine [extracellular] + L-Threonine [cytoplasm]
   Genes: Slc7a5

979. Amino Acid-Polyamine-Organocation (APC) TCDB:2.A.3.8.1 (reversible) (r1617_REV)
   L-Isoleucine [extracellular] + L-Tryptophan [cytoplasm] -> L-Isoleucine [cytoplasm] + L-Tryptophan [extracellular]
   Genes: Slc7a5

980. Y+LAT2 Utilized transport (r1686)
   Glycine [extracellular] + L-Isoleucine [cytoplasm] + Sodium [extracellular] -> Glycine [cytoplasm] + L-Isoleucine [extracellular] + Sodium [cytoplasm]
   Genes: Slc7a6

981. Amino Acid-Polyamine-Organocation (APC) TCDB:2.A.3.8.1 (reversible) (r1634_REV)
   L-Isoleucine [extracellular] + L-Tyrosine [cytoplasm] -> L-Isoleucine [cytoplasm] + L-Tyrosine [extracellular]
   Genes: Slc7a5

982. Y+LAT2 Utilized transport (r1701)
   L-Alanine [extracellular] + L-Isoleucine [cytoplasm] + Sodium [extracellular] -> L-Alanine [cytoplasm] + L-Isoleucine [extracellular] + Sodium [cytoplasm]
   Genes: Slc7a6

983. Amino Acid-Polyamine-Organocation (APC) TCDB:2.A.3.8.1 (reversible) (r1652_REV)
   L-Isoleucine [extracellular] + L-Proline [cytoplasm] -> L-Isoleucine [cytoplasm] + L-Proline [extracellular]
   Genes: Slc7a5

984. Y+LAT2 Utilized transport (r1716)
   L-Glutamine [extracellular] + L-Isoleucine [cytoplasm] + Sodium [extracellular] -> L-Glutamine [cytoplasm] + L-Isoleucine [extracellular] + Sodium [cytoplasm]
   Genes: Slc7a6

985. Amino Acid-Polyamine-Organocation (APC) TCDB:2.A.3.8.1 (reversible) (r1659_REV)
   L-Isoleucine [extracellular] + L-Valine [cytoplasm] -> L-Isoleucine [cytoplasm] + L-Valine [extracellular]
   Genes: Slc7a5

986. Y+LAT2 Utilized transport (r1731)
   L-Isoleucine [cytoplasm] + Sodium [extracellular] + L-Serine [extracellular] -> L-Isoleucine [extracellular] + Sodium [cytoplasm] + L-Serine [cytoplasm]
   Genes: Slc7a6

987. Amino Acid-Polyamine-Organocation (APC) TCDB:2.A.3.8.1 (reversible) (r1661_REV)
   L-Isoleucine [extracellular] + L-Threonine [cytoplasm] -> L-Isoleucine [cytoplasm] + L-Threonine [extracellular]
   Genes: Slc7a5

988. Y+LAT2 Utilized transport (r1746)
   L-Isoleucine [cytoplasm] + L-Methionine [extracellular] + Sodium [extracellular] -> L-Isoleucine [extracellular] + L-Methionine [cytoplasm] + Sodium [cytoplasm]
   Genes: Slc7a6

989. Y+LAT2 Utilized transport (r1900)
   L-Isoleucine [extracellular] + Sodium [extracellular] + L-Serine [cytoplasm] -> L-Isoleucine [cytoplasm] + Sodium [cytoplasm] + L-Serine [extracellular]
   Genes: Slc7a6

990. Y+LAT2 Utilized transport (r1761)
   L-Isoleucine [cytoplasm] + Sodium [extracellular] + L-Tryptophan [extracellular] -> L-Isoleucine [extracellular] + Sodium [cytoplasm] + L-Tryptophan [cytoplasm]
   Genes: Slc7a6

991. Y+LAT2 Utilized transport (r1901)
   L-Isoleucine [extracellular] + L-Methionine [cytoplasm] + Sodium [extracellular] -> L-Isoleucine [cytoplasm] + L-Methionine [extracellular] + Sodium [cytoplasm]
   Genes: Slc7a6

992. Y+LAT2 Utilized transport (r1776)
   L-Isoleucine [cytoplasm] + Sodium [extracellular] + L-Phenylalanine [extracellular] -> L-Isoleucine [extracellular] + Sodium [cytoplasm] + L-Phenylalanine [cytoplasm]
   Genes: Slc7a6

993. Y+LAT2 Utilized transport (r1902)
   L-Isoleucine [extracellular] + Sodium [extracellular] + L-Tryptophan [cytoplasm] -> L-Isoleucine [cytoplasm] + Sodium [cytoplasm] + L-Tryptophan [extracellular]
   Genes: Slc7a6

994. Y+LAT2 Utilized transport (r1791)
   L-Isoleucine [cytoplasm] + Sodium [extracellular] + L-Tyrosine [extracellular] -> L-Isoleucine [extracellular] + Sodium [cytoplasm] + L-Tyrosine [cytoplasm]
   Genes: Slc7a6

995. Y+LAT2 Utilized transport (r1903)
   L-Isoleucine [extracellular] + Sodium [extracellular] + L-Phenylalanine [cytoplasm] -> L-Isoleucine [cytoplasm] + Sodium [cytoplasm] + L-Phenylalanine [extracellular]
   Genes: Slc7a6

996. Y+LAT2 Utilized transport (r1821)
   L-Isoleucine [cytoplasm] + L-Leucine [extracellular] + Sodium [extracellular] -> L-Isoleucine [extracellular] + L-Leucine [cytoplasm] + Sodium [cytoplasm]
   Genes: Slc7a6

997. Y+LAT2 Utilized transport (r1904)
   L-Isoleucine [extracellular] + Sodium [extracellular] + L-Tyrosine [cytoplasm] -> L-Isoleucine [cytoplasm] + Sodium [cytoplasm] + L-Tyrosine [extracellular]
   Genes: Slc7a6

998. Y+LAT2 Utilized transport (r1836)
   L-Isoleucine [cytoplasm] + Sodium [extracellular] + L-Proline [extracellular] -> L-Isoleucine [extracellular] + Sodium [cytoplasm] + L-Proline [cytoplasm]
   Genes: Slc7a6

999. Y+LAT2 Utilized transport (r1906)
   L-Isoleucine [extracellular] + L-Leucine [cytoplasm] + Sodium [extracellular] -> L-Isoleucine [cytoplasm] + L-Leucine [extracellular] + Sodium [cytoplasm]
   Genes: Slc7a6

1000. Y+LAT2 Utilized transport (r1851)
   L-Asparagine [extracellular] + L-Isoleucine [cytoplasm] + Sodium [extracellular] -> L-Asparagine [cytoplasm] + L-Isoleucine [extracellular] + Sodium [cytoplasm]
   Genes: Slc7a6

1001. Y+LAT2 Utilized transport (r1907)
   L-Isoleucine [extracellular] + Sodium [extracellular] + L-Proline [cytoplasm] -> L-Isoleucine [cytoplasm] + Sodium [cytoplasm] + L-Proline [extracellular]
   Genes: Slc7a6

1002. Y+LAT2 Utilized transport (r1866)
   L-Isoleucine [cytoplasm] + Sodium [extracellular] + L-Valine [extracellular] -> L-Isoleucine [extracellular] + Sodium [cytoplasm] + L-Valine [cytoplasm]
   Genes: Slc7a6

1003. Y+LAT2 Utilized transport (r1909)
   L-Isoleucine [extracellular] + Sodium [extracellular] + L-Valine [cytoplasm] -> L-Isoleucine [cytoplasm] + Sodium [cytoplasm] + L-Valine [extracellular]
   Genes: Slc7a6

1004. Y+LAT2 Utilized transport (r1881)
   L-Isoleucine [cytoplasm] + Sodium [extracellular] + L-Threonine [extracellular] -> L-Isoleucine [extracellular] + Sodium [cytoplasm] + L-Threonine [cytoplasm]
   Genes: Slc7a6

1005. Y+LAT2 Utilized transport (r1910)
   L-Isoleucine [extracellular] + Sodium [extracellular] + L-Threonine [cytoplasm] -> L-Isoleucine [cytoplasm] + Sodium [cytoplasm] + L-Threonine [extracellular]
   Genes: Slc7a6

1006. Amino Acid-Polyamine-Organocation (APC) TCDB:2.A.3.8.15 (r2007)
   L-Isoleucine [cytoplasm] + L-Lysine [extracellular] -> L-Isoleucine [extracellular] + L-Lysine [cytoplasm]
   Genes: Slc7a9

1007. Y+LAT2 Utilized transport (r1987)
   L-Isoleucine [extracellular] + L-Lysine [cytoplasm] + Sodium [extracellular] -> L-Isoleucine [cytoplasm] + L-Lysine [extracellular] + Sodium [cytoplasm]
   Genes: Slc7a6